AGORA2 Lachnoclostridium sp YL32: Ascorbate and aldarate metabolism
Organism: Lachnoclostridium sp YL32
6 reactions and 5 genes.
Reactions are grouped by the subsystem they have in other AGORA2 strains.

reaction | equation | compartment | EC | gene rule | PMID
L-ascorbate 6-phosphate lactonase | L-ascorbate-6-phosphate + H2O -> 3-keto-L-gulonate-6-phosphate + H+ | cytoplasm | 3.1.1.- | A4V08_RS31190 | -
galactarate dehydratase | D-Galactarate -> 5-Dehydro-4-deoxy-D-glucarate + H2O | cytoplasm | 4.2.1.42 | A4V08_RS01550 | -
5-dehydro-4-deoxyglucarate aldolase | 5-Dehydro-4-deoxy-D-glucarate -> 2-Hydroxy-3-oxopropanoate + Pyruvate | cytoplasm | 4.1.2.20 | A4V08_RS07465 | -
2-dehydro-3-deoxyglucarate aldolase (EC 4.1.2.20) | 2-Hydroxy-3-oxopropanoate + Pyruvate <-> 2-Dehydro-3-deoxy-D-glucarate | cytoplasm | 4.1.2.20 | A4V08_RS07465 | -
glucarate dehydratase | D-glucarate(2-) -> 5-Dehydro-4-deoxy-D-glucarate + H2O | cytoplasm | 4.2.1.40 | A4V08_RS01545 or A4V08_RS01575 | -
D-glucarate hydro-lyase | D-glucarate(2-) -> 2-Dehydro-3-deoxy-D-glucarate + H2O | cytoplasm | 4.2.1.40 | A4V08_RS01545 or A4V08_RS01575 | -

Genes: A4V08_RS07465, A4V08_RS31190, A4V08_RS01550, A4V08_RS01545, A4V08_RS01575